Prevotella ruminicola (mohammadrezazargar/cowmunity1.0): Alanine, aspartate and glutamate metabolism
Organism: an organism or community that the file does not name
15 reactions and 14 genes.
The model file names no subsystems; reactions are grouped by the subsystem or pathway that their identifiers have in BiGG, VMH, KEGG or MetaCyc, so a group may be only a fragment of its pathway.

reaction | equation | compartment | EC | gene rule | PMID
Carbon dioxide ammonia ligase ADP forming carbamate phosphorylating | H2O + 2 ATP + CO2 + NH3 ⇌ 2 ADP + Phosphate + 3 H+ + Carbamoylphosphate | cytosol_0 | 6.3.4.16, 6.3.4.16- | fig|81582.3.peg.491 | -
2-Oxoglutaramate amidohydrolase | H2O + 2-Oxoglutaramate ⇌ NH3 + 2-Oxoglutarate | cytosol_0 | 3.5.1.-, 3.5.1.111, 3.5.1.3 | fig|81582.3.peg.1684 | -
L-Glutamate:NAD+ oxidoreductase (deaminating) | L-Glutamate + NAD + H2O ⇌ 2-Oxoglutarate + NADH + NH3 + H+ | cytosol_0 | 1.4.1.2, 1.4.1.3, 1.4.1.4 | - | -
L-Alanine:2-oxoglutarate aminotransferase | L-Alanine + 2-Oxoglutarate ⇌ Pyruvate + L-Glutamate | cytosol_0 | 2.6.1.2 | - | -
L-Alanine:NAD+ oxidoreductase (deaminating) | H2O + NAD + L-Alanine ⇌ NADH + NH3 + Pyruvate + H+ | cytosol_0 | 1.4.1.1 | fig|81582.3.peg.1125 | -
L-Glutamate:ammonia ligase (ADP-forming) | ATP + NH3 + L-Glutamate → ADP + Phosphate + L-Glutamine + H+ | cytosol_0 | 6.3.1.2 | fig|81582.3.peg.483 or fig|81582.3.peg.363 | -
L-aspartate:L-glutamine amido-ligase (AMP-forming) | H2O + ATP + L-Aspartate + L-Glutamine → PPi + AMP + L-Glutamate + 2 H+ + L-Asparagine | cytosol_0 | 6.3.5.4 | fig|81582.3.peg.493 | -
L-glutamate 1-carboxy-lyase (4-aminobutanoate-forming) | L-Glutamate + H+ → CO2 + GABA | cytosol_0 | 4.1.1.15 | - | -
L-Aspartate:2-oxoglutarate aminotransferase | 2-Oxoglutarate + L-Aspartate ⇌ L-Glutamate + Oxaloacetate | cytosol_0 | 2.6.1.1 | fig|81582.3.peg.332 or fig|81582.3.peg.1709 or fig|81582.3.peg.1812 or fig|81582.3.peg.979 | -
2-Oxosuccinamate amidohydrolase | H2O + 2-Oxosuccinamate ⇌ NH3 + Oxaloacetate | cytosol_0 | 3.5.1.-, 3.5.1.3 | fig|81582.3.peg.1684 | -
L-Aspartic acid:oxygen oxidoreductase (deaminating) | H2O + O2 + L-Aspartate → NH3 + H2O2 + Oxaloacetate | cytosol_0 | 1.4.3.16, 1.4.3.2 | fig|81582.3.peg.1036 | -
L-Aspartate:ammonia ligase (AMP-forming) | ATP + NH3 + L-Aspartate → PPi + AMP + 2 H+ + L-Asparagine | cytosol_0 | 6.3.1.1, 6.3.5.4 | fig|81582.3.peg.757 | -
L-Aspartate ammonia-lyase | L-Aspartate ⇌ Fumarate + NH3 | cytosol_0 | 3.5.1.38, 4.3.1.1 | - | -
2 Nomega L argininosuccinate arginine lyase fumarate forming | L-Argininosuccinate ⇌ L-Arginine + Fumarate | cytosol_0 | 4.3.2.1 | fig|81582.3.peg.1352 | -
L-Citrulline:L-aspartate ligase (AMP-forming) | ATP + L-Aspartate + Citrulline ⇌ PPi + AMP + 2 H+ + L-Argininosuccinate | cytosol_0 | 6.3.4.5 | fig|81582.3.peg.560 | -